model_Tgondii_diamond (BioSystemsUM/merlinv4_paper): Cysteine and methionine metabolism
Organism: Toxoplasma gondii ME49
27 reactions and 29 genes.

- L-Cysteate + 2-Oxoglutarate <-> L-Glutamate + 3-Sulfopyruvate in the inside. L-Cysteate + 2-Oxoglutarate <=> 3-Sulfopyruvate + L-Glutamate (EC 2.6.1.1), encoded by TGME49_248550 or TGME49_248600 or TGME49_314295. KEGG R02433.
- L-Cysteine + 2-Oxoglutarate <-> L-Glutamate + Mercaptopyruvate in the inside. L-Cysteine + 2-Oxoglutarate <=> Mercaptopyruvate + L-Glutamate (EC 2.6.1.1, 2.6.1.3), encoded by TGME49_248600 or TGME49_314295 or TGME49_248550. KEGG R00895.
- L-Glutamate + ATP + (S)-2-Aminobutanoate <-> ADP + gamma-L-Glutamyl-L-2-aminobutyrate + Orthophosphate in the inside. ATP + L-Glutamate + (S)-2-Aminobutanoate <=> ADP + Orthophosphate + gamma-L-Glutamyl-L-2-aminobutyrate (EC 6.3.2.2), encoded by TGME49_232590. KEGG R10993.
- Glycine + gamma-L-Glutamyl-L-2-aminobutyrate + ATP <-> Ophthalmate + ADP + Orthophosphate in the inside. ATP + gamma-L-Glutamyl-L-2-aminobutyrate + Glycine <=> ADP + Orthophosphate + Ophthalmate (EC 6.3.2.3), encoded by TGME49_309250 or TGME49_226800. KEGG R10994.
- 3-Sulfino-L-alanine + 2-Oxoglutarate <-> 3-Sulfinylpyruvate + L-Glutamate in the inside. 3-Sulfino-L-alanine + 2-Oxoglutarate <=> 3-Sulfinylpyruvate + L-Glutamate (EC 2.6.1.1), encoded by TGME49_248550 or TGME49_248600 or TGME49_314295. KEGG R02619.
- O-Phospho-L-serine + 2-Oxoglutarate <-> 3-Phosphonooxypyruvate + L-Glutamate in the inside. O-Phospho-L-serine + 2-Oxoglutarate <=> 3-Phosphonooxypyruvate + L-Glutamate (EC 2.6.1.52), encoded by TGME49_218780. KEGG R04173.
- 2-Oxoglutarate + (S)-2-Aminobutanoate <-> L-Glutamate + 2-Oxobutanoate in the inside. (S)-2-Aminobutanoate + 2-Oxoglutarate <=> 2-Oxobutanoate + L-Glutamate (EC 2.6.1.42), encoded by TGME49_297850. KEGG R10991.
- H2O + L-Cystathionine <-> 2-Oxobutanoate + Ammonia + L-Cysteine in the inside. L-Cystathionine + H2O <=> L-Cysteine + Ammonia + 2-Oxobutanoate (EC 4.4.1.1), encoded by TGME49_312930. KEGG R01001.
- Hydrogen sulfide + O-Phospho-L-serine <-> L-Cysteine + Orthophosphate in the inside. O-Phospho-L-serine + Hydrogen sulfide <=> L-Cysteine + Orthophosphate (EC 2.5.1.65, 2.5.1.47), encoded by TGME49_278910. KEGG R07274.
- Oxygen + L-Cysteine <-> 3-Sulfino-L-alanine in the inside. L-Cysteine + Oxygen <=> 3-Sulfino-L-alanine (EC 1.13.11.20), encoded by TGME49_244412 or TGME49_244406. KEGG R00893.
- NADP+ + L-Cysteine + Glutathione <-> S-Glutathionyl-L-cysteine + NADPH in the inside. L-Cysteine + Glutathione + NADP+ <=> S-Glutathionyl-L-cysteine + NADPH (EC 1.8.1.10, 1.8.1.9), encoded by TGME49_309730. KEGG R00900.
- Hydrogen sulfide + O-Acetyl-L-serine <-> Acetate + L-Cysteine in the inside. O-Acetyl-L-serine + Hydrogen sulfide <=> L-Cysteine + Acetate (EC 2.5.1.65, 2.5.1.47), encoded by TGME49_259180 or TGME49_312930 or TGME49_278910. KEGG R00897.
- L-Cysteine + 2-Oxoglutarate <-> Mercaptopyruvate + Glutamate in the inside. L-Cysteine + 2-Oxoglutarate <=> Mercaptopyruvate + Glutamate (EC 2.6.1.1), encoded by TGME49_314295 or TGME49_248550 or TGME49_248600. KEGG R00896.
- Mercaptopyruvate + Thioredoxin <-> Hydrogen sulfide + Pyruvate + Thioredoxin disulfide in the inside. Mercaptopyruvate + Thioredoxin <=> Hydrogen sulfide + Pyruvate + Thioredoxin disulfide (EC 2.8.1.2), encoded by TGME49_305910. KEGG R03105.
- H2O + L-Cystine <-> Thiocysteine + Ammonia + Pyruvate in the inside. L-Cystine + H2O <=> Pyruvate + Ammonia + Thiocysteine (EC 4.4.1.13, 4.4.1.35, 4.4.1.1), encoded by TGME49_312930. KEGG R02408.
- 2-Oxobutanoate + L-Alanine <-> Pyruvate + (S)-2-Aminobutanoate in the inside. L-Alanine + 2-Oxobutanoate <=> Pyruvate + (S)-2-Aminobutanoate (EC 2.6.1.44), encoded by TGME49_239530 or TGME49_264030. KEGG R10992.
- H2O + L-Cysteine <-> Ammonia + Hydrogen sulfide + Pyruvate in the inside. L-Cysteine + H2O <=> Hydrogen sulfide + Pyruvate + Ammonia (EC 4.4.1.13, 4.4.1.28, 4.4.1.1), encoded by TGME49_312930. KEGG R00782.
- NAD+ + 3-Phospho-D-glycerate <-> 3-Phosphonooxypyruvate + H+ + NADH in the inside. 3-Phospho-D-glycerate + NAD+ <=> 3-Phosphonooxypyruvate + NADH + H+ (EC 1.1.1.95), encoded by TGME49_239820. KEGG R01513.
- (2R)-3-Sulfolactate + NAD+ <-> H+ + NADH + 3-Sulfopyruvate in the inside. (2R)-3-Sulfolactate + NAD+ <=> 3-Sulfopyruvate + NADH + H+ (EC 1.1.1.37, 1.1.1.337), encoded by LDH1 or LDH2 or TGME49_295000 or MDH. KEGG R07136.
- 5'-Methylthioadenosine + Orthophosphate <-> Adenine + S-Methyl-5-thio-D-ribose 1-phosphate in the inside. 5'-Methylthioadenosine + Orthophosphate <=> Adenine + S-Methyl-5-thio-D-ribose 1-phosphate (EC 2.4.2.28), encoded by TGME49_310640. KEGG R01402.
- 5'-S-Methyl-5'-thioinosine + Orthophosphate <-> S-Methyl-5-thio-D-ribose 1-phosphate + Hypoxanthine in the inside. 5'-S-Methyl-5'-thioinosine + Orthophosphate <=> Hypoxanthine + S-Methyl-5-thio-D-ribose 1-phosphate (EC 2.4.2.44), encoded by PNP. KEGG R09668.
- NADP+ + L-Aspartate 4-semialdehyde + Orthophosphate <-> H+ + 4-Phospho-L-aspartate + NADPH in the inside. L-Aspartate 4-semialdehyde + Orthophosphate + NADP+ <=> 4-Phospho-L-aspartate + NADPH + H+ (EC 1.2.1.11), encoded by TGME49_205420. KEGG R02291.
- L-Aspartate + ATP <-> ADP + 4-Phospho-L-aspartate in the inside. ATP + L-Aspartate <=> ADP + 4-Phospho-L-aspartate (EC 2.7.2.4), encoded by TGME49_227090. KEGG R00480.
- Diphosphate + S-Adenosyl-L-methionine + Orthophosphate <-> H2O + L-Methionine + ATP in the inside. Orthophosphate + Diphosphate + S-Adenosyl-L-methionine <=> ATP + L-Methionine + H2O (EC 2.5.1.6), encoded by TGME49_240690. KEGG R00177.
- S-Adenosyl-L-methionine + L-Homocysteine <-> L-Methionine + S-Adenosyl-L-homocysteine in the inside. S-Adenosyl-L-methionine + L-Homocysteine <=> S-Adenosyl-L-homocysteine + L-Methionine (EC 2.1.1.10), encoded by TGME49_257750. KEGG R00650.
- H2O + S-Adenosyl-L-homocysteine <-> Adenosine + L-Homocysteine in the inside. S-Adenosyl-L-homocysteine + H2O <=> Adenosine + L-Homocysteine (EC 3.3.1.1), encoded by TGME49_225050. KEGG R00192.
- L-Serine + L-Homocysteine <-> H2O + L-Cystathionine in the inside. L-Serine + L-Homocysteine <=> L-Cystathionine + H2O (EC 4.2.1.22), encoded by TGME49_259180 or TGME49_278910. KEGG R01290.